Peptostreptococcus_0 (cgj-tang/MAMBO_MCMC_run): Lysine degradation
Organism: an organism or community that the file does not name
3 reactions and 4 genes.
The model file names no subsystems; reactions are grouped by the subsystem or pathway that their identifiers have in BiGG, VMH, KEGG or MetaCyc, so a group may be only a fragment of its pathway.

1. Butanoyl-CoA:(acceptor) 2,3-oxidoreductase (rxn00868_c0), EC 1.3.1.44, 1.3.8.1
   NADH + H+ + Crotonyl-CoA → NAD + Butyryl-CoA  (cytosol_0)
   Genes: (kb|g.2613.peg.1451) or (kb|g.2613.peg.996) or (kb|g.2613.peg.647)

2. L-Lysine carboxy-lyase (rxn00322_c0), EC 4.1.1.18
   L-Lysine + H+ → CO2 + Cadaverine  (cytosol_0)
   Genes: kb|g.2613.peg.1450

3. 6-Amino-2-oxohexanoate cyclation (rxn02916_c0)
   2-Oxo-6-aminocaproate → H2O + H+ + delta1-Piperideine-2-carboxylate  (cytosol_0)
   Genes: unknown gene